filtered-Reactions.tbl (DriesClose/Validation-PaRMMoSaHN): Salmonella enterica serotype O:54 O antigen biosynthesis
Organism: an organism or community that the file does not name
4 reactions and 2 genes.

reaction | equation | compartment | EC | gene rule | PMID
rxn00292_c0: UDP-N-acetyl-D-glucosamine 2-epimerase | H2O + UDP-N-acetylglucosamine -> UDP + N-Acetyl-D-mannosamine | cytosol | 5.1.3.14 | MAHDIM_07225 | -
rxn00297_c0: UDP-N-acetyl-D-glucosamine 2-epimerase | UDP-N-acetylglucosamine <-> UDP-N-acetyl-D-mannosamine | cytosol | 5.1.3.14 | MAHDIM_07225 | -
rxn01953_c0: N-acetyl-D-mannosamine N-acetylmannosaminohydrolase | H2O + UDP-N-acetyl-D-mannosamine -> UDP + N-Acetyl-D-mannosamine | cytosol | 5.1.3.14 | MAHDIM_07225 | -
rxn08040_c0: UDP-N-acetyl-D-glucosamine:undecaprenyl-phosphate N-acetyl-D-glucosamine phosphotransferase | UDP-N-acetylglucosamine + Undecaprenylphosphate <-> UMP + Undecaprenyl diphospho N-acetyl-glucosamine | cytosol | 2.7.8.33 | MAHDIM_10180 | -